aromatic biogenic amine degradation (bacteria) in an organism or community that the file does not name
Subsystem of bsubtilis (hollowjellyfish0405/GEM-Analysis-gapseq-AlphaGEM-Zebrafish), a genome-scale metabolic model of an organism or community that the file does not name. It holds 44 reactions and 12 genes.

reaction | equation | compartment | EC | gene rule | PMID
rxn00196_c0: 2,5-dioxopentanoate:NADP+ 5-oxidoreductase | H2O + NADP + 2,5-Dioxopentanoate ⇌ 2 H+ + 2-Oxoglutarate + NADPH | cytosol | 1.2.1.26 | sp_O06478_O06478 or sp_O34660_O34660 or sp_P39616_P39616 or sp_P39634_P39634 or sp_P42236_P42236 or sp_P42412_P42412 or sp_P46329_P46329 or sp_P71016_P71016 or sp_P94358_P94358 or sp_P94391_P94391 or sp_P94428_P94428 | -
rxn00506_c0: Acetaldehyde:NAD+ oxidoreductase | H2O + NAD + Acetaldehyde → 2 H+ + NADH + Acetate | cytosol | 1.2.1.3, 1.1.1.70 | sp_O06478_O06478 or sp_O34660_O34660 or sp_P39616_P39616 or sp_P39634_P39634 or sp_P42236_P42236 or sp_P42412_P42412 or sp_P46329_P46329 or sp_P71016_P71016 or sp_P94358_P94358 or sp_P94391_P94391 or sp_P94428_P94428 | -
rxn00653_c0: 3-aminopropanal:NAD+ oxidoreductase | 2 H+ + NADH + beta-Alanine ⇌ H2O + NAD + 3-Aminopropanal | cytosol | 1.2.1.3, 1.1.1.70 | sp_O06478_O06478 or sp_O34660_O34660 or sp_P39616_P39616 or sp_P39634_P39634 or sp_P42236_P42236 or sp_P42412_P42412 or sp_P46329_P46329 or sp_P71016_P71016 or sp_P94358_P94358 or sp_P94391_P94391 or sp_P94428_P94428 | -
rxn01286_c0: D-Glyceraldehyde:NAD+ oxidoreductase | H2O + NAD + D-Glyceraldehyde → 2 H+ + NADH + Glycerate | cytosol | 1.2.1.3, 1.1.1.70 | sp_O06478_O06478 or sp_O34660_O34660 or sp_P39616_P39616 or sp_P39634_P39634 or sp_P42236_P42236 or sp_P42412_P42412 or sp_P46329_P46329 or sp_P71016_P71016 or sp_P94358_P94358 or sp_P94391_P94391 or sp_P94428_P94428 | -
rxn01459_c0: 4-Aminobutyraldehyde:NAD+ oxidoreductase | H2O + NADP + 4-Aminobutanal → 2 H+ + NADPH + GABA | cytosol | 1.2.1.3, 1.1.1.70 | sp_O06478_O06478 or sp_O34660_O34660 or sp_P39616_P39616 or sp_P39634_P39634 or sp_P42236_P42236 or sp_P42412_P42412 or sp_P46329_P46329 or sp_P71016_P71016 or sp_P94358_P94358 or sp_P94391_P94391 or sp_P94428_P94428 | -
rxn01564_c0: Tryptamine:oxygen oxidoreductase(deaminating)(flavin-containing) | H2O + O2 + Tryptamine → H2O2 + NH3 + Indoleacetaldehyde | cytosol | 1.4.3.21, 1.4.3.4, 1.4.3.9 | sp_O34363_O34363 | -
rxn01937_c0: Indole-3-acetaldehyde:NAD+ oxidoreductase | H2O + NAD + Indoleacetaldehyde ⇌ 2 H+ + NADH + Indoleacetate | cytosol | 1.2.1.3, 1.1.1.70 | sp_O06478_O06478 or sp_O34660_O34660 or sp_P39616_P39616 or sp_P39634_P39634 or sp_P42236_P42236 or sp_P42412_P42412 or sp_P46329_P46329 or sp_P71016_P71016 or sp_P94358_P94358 or sp_P94391_P94391 or sp_P94428_P94428 | -
rxn01715_c0: Tyramine:oxygen oxidoreductase(deaminating)(flavin-containing) | H2O + O2 + Tyramine → H2O2 + NH3 + 4-Hydroxyphenylacetaldehyde | cytosol | 1.4.3.21, 1.4.3.4, 1.4.3.9 | sp_O34363_O34363 | -
rxn01943_c0: 4-Hydroxyphenylacetaldehyde:NAD+ oxidoreductase | H2O + NAD + 4-Hydroxyphenylacetaldehyde ⇌ 2 H+ + NADH + 4-Hydroxyphenylacetate | cytosol | 1.2.1.29 | sp_O06478_O06478 or sp_O34660_O34660 or sp_P39634_P39634 or sp_P42236_P42236 or sp_P42412_P42412 or sp_P71016_P71016 or sp_P94358_P94358 or sp_P94391_P94391 or sp_P94428_P94428 | -
rxn01945_c0: 4-hydroxyphenylacetate,NADH:oxygen oxidoreductase (3-hydroxylating) | H+ + O2 + NADH + 4-Hydroxyphenylacetate → H2O + NAD + Homoprotocatechuate | cytosol | 1.14.14.9, 1.14.13.3 | - | -
rxn02364_c0: 3,4-Dihydroxyphenylacetaldehyde:NAD+ oxidoreductase | H2O + NAD + Protocatechuatealdehyde ⇌ 2 H+ + NADH + Homoprotocatechuate | cytosol | 1.2.1.29 | sp_O06478_O06478 or sp_O34660_O34660 or sp_P39616_P39616 or sp_P39634_P39634 or sp_P42236_P42236 or sp_P42412_P42412 or sp_P46329_P46329 or sp_P71016_P71016 or sp_P94358_P94358 or sp_P94391_P94391 or sp_P94428_P94428 | -
rxn01833_c0: Aminoacetone:oxygen oxidoreductase(deaminating)(flavin-containing) | H2O + O2 + Aminoacetone → H2O2 + NH3 + 2-Oxopropanal | cytosol | 1.4.3.21, 1.4.3.4, 1.4.3.9 | sp_O34363_O34363 | -
rxn01836_c0: 4-[(1R)-2-Amino-1-hydroxyethyl]-1,2-benzenediol:oxygen oxidoreductase(deaminating)(flavin-containing) | H2O + O2 + Arterenol → H2O2 + NH3 + 3,4-Dihydroxymandelaldehyde | cytosol | 1.4.3.21, 1.4.3.4, 1.4.3.9 | sp_O34363_O34363 | -
rxn03335_c0: 3,4-Dihydroxymandelaldehyde:NAD+ oxidoreductase | H2O + NAD + 3,4-Dihydroxymandelaldehyde ⇌ 2 H+ + NADH + Dihydroxymandelic acid | cytosol | 1.2.1.3, 1.1.1.70 | sp_O06478_O06478 or sp_O34660_O34660 or sp_P39616_P39616 or sp_P39634_P39634 or sp_P42236_P42236 or sp_P42412_P42412 or sp_P46329_P46329 or sp_P71016_P71016 or sp_P94358_P94358 or sp_P94391_P94391 or sp_P94428_P94428 | -
rxn01851_c0: 4-aminobutanal:NAD+ 1-oxidoreductase | H2O + NAD + 4-Aminobutanal → 2 H+ + NADH + GABA | cytosol | 1.2.1.3, 1.1.1.70 | sp_O06478_O06478 or sp_O34660_O34660 or sp_P39616_P39616 or sp_P39634_P39634 or sp_P42236_P42236 or sp_P42412_P42412 or sp_P46329_P46329 or sp_P71016_P71016 or sp_P94358_P94358 or sp_P94391_P94391 or sp_P94428_P94428 | -
rxn01903_c0: Phenethylamine:oxygen oxidoreductase (deaminating) | H2O + O2 + Phenethylamine → H2O2 + NH3 + alpha-Tolualdehyde | cytosol | 1.4.3.21, 1.4.3.4, 1.4.3.9 | sp_O34363_O34363 | -
rxn02081_c0: 5-Hydroxytryptamine:oxygen oxidoreductase(deaminating)(flavin-containing) | H2O + O2 + Serotonin → H2O2 + NH3 + 5-Hydroxyindoleacetaldehyde | cytosol | 1.4.3.21, 1.4.3.4, 1.4.3.9 | sp_O34363_O34363 | -
rxn03354_c0: 5-Hydroxyindoleacetaldehyde:NAD+ oxidoreductase | H2O + NAD + 5-Hydroxyindoleacetaldehyde ⇌ 2 H+ + NADH + 5-Hydroxyindoleacetate | cytosol | 1.2.1.3, 1.1.1.70 | sp_O06478_O06478 or sp_O34660_O34660 or sp_P39616_P39616 or sp_P39634_P39634 or sp_P42236_P42236 or sp_P42412_P42412 or sp_P46329_P46329 or sp_P71016_P71016 or sp_P94358_P94358 or sp_P94391_P94391 or sp_P94428_P94428 | -
rxn02087_c0: 4-[(1R)-1-Hydroxy-2-(methylamino)ethyl]-1,2-benzenediol:oxygen oxidoreductase(deaminating)(flavin-containing) | H2O + O2 + L-Adrenaline → H2O2 + Methanamine + 3,4-Dihydroxymandelaldehyde | cytosol | 1.4.3.21, 1.4.3.4, 1.4.3.9 | sp_O34363_O34363 | -
rxn02106_c0: 2-Propyn-1-al:NAD+ oxidoreductase | H2O + NAD + 2-Propyn-1-al ⇌ 2 H+ + NADH + Propynoate | cytosol | 1.2.1.3, 1.1.1.70 | sp_O06478_O06478 or sp_O34660_O34660 or sp_P39616_P39616 or sp_P39634_P39634 or sp_P42236_P42236 or sp_P42412_P42412 or sp_P46329_P46329 or sp_P71016_P71016 or sp_P94358_P94358 or sp_P94391_P94391 or sp_P94428_P94428 | -
rxn02122_c0: D-Glucuronolactone:NAD+ oxidoreductase | 2 H2O + NAD + Glucurone → 3 H+ + NADH + D-Glucarate | cytosol | 1.2.1.3, 1.1.1.70 | sp_O06478_O06478 or sp_O34660_O34660 or sp_P39616_P39616 or sp_P39634_P39634 or sp_P42236_P42236 or sp_P42412_P42412 or sp_P46329_P46329 or sp_P71016_P71016 or sp_P94358_P94358 or sp_P94391_P94391 or sp_P94428_P94428 | -
rxn02350_c0: 4-Trimethylammoniobutanal:NAD+ 1-oxidoreductase | H2O + NAD + 4-Trimethylammoniobutanal ⇌ 2 H+ + NADH + gamma-butyrobetaine | cytosol | 1.2.1.47 | sp_O06478_O06478 or sp_O34660_O34660 or sp_P39616_P39616 or sp_P39634_P39634 or sp_P42236_P42236 or sp_P42412_P42412 or sp_P46329_P46329 or sp_P71016_P71016 or sp_P94358_P94358 or sp_P94391_P94391 or sp_P94428_P94428 | -
rxn02363_c0: 3-Hydroxyphenylacetate,NADH:oxygen oxidoreductase (3-hydroxylating) | H+ + O2 + NADH + 3-Hydroxyphenylacetate → H2O + NAD + Homoprotocatechuate | cytosol | 1.14.14.9, 1.14.13.3 | - | -
rxn02729_c0: (S)-Methylmalonate semialdehyde:NAD+ oxidoreductase | H2O + NAD + 3-Oxo-2-methylpropanoate ⇌ 2 H+ + NADH + Methylmalonate | cytosol | 1.2.1.3, 1.1.1.70 | sp_O06478_O06478 or sp_O34660_O34660 or sp_P39616_P39616 or sp_P39634_P39634 or sp_P42236_P42236 or sp_P42412_P42412 or sp_P46329_P46329 or sp_P71016_P71016 or sp_P94358_P94358 or sp_P94391_P94391 or sp_P94428_P94428 | -
rxn02826_c0: N-Acetylputrescine:oxygen oxidoreductase(deaminating)(flavin-containing) | H2O + O2 + N-Acetylputrescine → H2O2 + NH3 + N4-Acetylaminobutanal | cytosol | 1.4.3.21, 1.4.3.4, 1.4.3.9 | sp_O34363_O34363 | -
rxn03423_c0: N4-Acetylaminobutanal:NAD+ oxidoreductase | H2O + NAD + N4-Acetylaminobutanal ⇌ 2 H+ + NADH + 4-Acetamidobutanoate | cytosol | 1.2.1.3, 1.1.1.70 | sp_O06478_O06478 or sp_O34660_O34660 or sp_P39616_P39616 or sp_P39634_P39634 or sp_P42236_P42236 or sp_P42412_P42412 or sp_P46329_P46329 or sp_P71016_P71016 or sp_P94358_P94358 or sp_P94391_P94391 or sp_P94428_P94428 | -
rxn02853_c0: Imidazole acetaldehyde:NAD+ oxidoreductase | H2O + NAD + Imidazole acetaldehyde ⇌ 2 H+ + NADH + 4-Imidazoleacetate | cytosol | 1.2.1.3, 1.1.1.70 | sp_O06478_O06478 or sp_O34660_O34660 or sp_P39616_P39616 or sp_P39634_P39634 or sp_P42236_P42236 or sp_P42412_P42412 or sp_P46329_P46329 or sp_P71016_P71016 or sp_P94358_P94358 or sp_P94391_P94391 or sp_P94428_P94428 | -
rxn02993_c0: 4-(2-Aminoethyl)-1,2-benzenediol:oxygen oxidoreductase(deaminating)(flavin-containing) | H2O + O2 + Dopamine → H2O2 + NH3 + Protocatechuatealdehyde | cytosol | 1.4.3.21, 1.4.3.4, 1.4.3.9 | sp_O34363_O34363 | -
rxn03106_c0: 3alpha,7alpha-Dihydroxy-5beta-cholestan-26-al:NAD+ oxidoreductase | H2O + NAD + 3alpha,7alpha-Dihydroxy-5beta-cholestan-26-al ⇌ 2 H+ + NADH + 3alpha,7alpha-Dihydroxy-5beta-cholestanate | cytosol | 1.2.1.3, 1.1.1.70 | sp_O06478_O06478 or sp_O34660_O34660 or sp_P39616_P39616 or sp_P39634_P39634 or sp_P42236_P42236 or sp_P42412_P42412 or sp_P46329_P46329 or sp_P71016_P71016 or sp_P94358_P94358 or sp_P94391_P94391 or sp_P94428_P94428 | -
rxn03195_c0: N-Methylhistamine:oxygen oxidoreductase (deaminating) (copper-containing) | H2O + O2 + 3-Methylhistamine → H2O2 + NH3 + Methylimidazoleacetaldehyde | cytosol | 1.4.3.21, 1.4.3.4, 1.4.3.9 | sp_O34363_O34363 | -
rxn03342_c0: 3-Methoxytyramine:oxygen oxidoreductase (deaminating) (copper-containing) | H2O + O2 + 3-Methoxytyramine → H2O2 + NH3 + 3-Methoxy-4-hydroxyphenylacetaldehyde | cytosol | 1.4.3.21, 1.4.3.4, 1.4.3.9 | sp_O34363_O34363 | -
rxn03345_c0: L-Normetanephrine:oxygen oxidoreductase (deaminating) (copper-containing) | H2O + O2 + L-Normetanephrine → H2O2 + NH3 + 3-Methoxy-4-hydroxyphenylglycolaldehyde | cytosol | 1.4.3.21, 1.4.3.4, 1.4.3.9 | sp_O34363_O34363 | -
rxn03343_c0: 3-Methoxy-4-hydroxyphenylglycolaldehyde:NAD+ oxidoreductase | H2O + NAD + 3-Methoxy-4-hydroxyphenylglycolaldehyde ⇌ 2 H+ + NADH + Vanillylmandelic acid | cytosol | 1.2.1.3, 1.1.1.70 | sp_O06478_O06478 or sp_O34660_O34660 or sp_P39616_P39616 or sp_P39634_P39634 or sp_P42236_P42236 or sp_P42412_P42412 or sp_P46329_P46329 or sp_P71016_P71016 or sp_P94358_P94358 or sp_P94391_P94391 or sp_P94428_P94428 | -
rxn03346_c0: L-Metanephrine:oxygen oxidoreductase (deaminating) (flavin-containing) | H2O + O2 + L-Metanephrine → H2O2 + Methanamine + 3-Methoxy-4-hydroxyphenylglycolaldehyde | cytosol | 1.4.3.21, 1.4.3.4, 1.4.3.9 | sp_O34363_O34363 | -
rxn03358_c0: 3-Hydroxykynurenamine:oxygen oxidoreductase(deaminating)(flavin-containing) | O2 + 3-Hydroxykynurenamine → H2O2 + NH3 + Quinoline-4,8-diol | cytosol | 1.4.3.21, 1.4.3.4, 1.4.3.9 | sp_O34363_O34363 | -
rxn03359_c0: 5-Hydroxykynurenamine:oxygen oxidoreductase(deaminating)(flavin-containing) | O2 + 5-Hydroxykynurenamine → H2O2 + NH3 + Quinoline-4,6-diol | cytosol | 1.4.3.21, 1.4.3.4, 1.4.3.9 | sp_O34363_O34363 | -
rxn03598_c0: Chloroacetaldehyde:NAD+ oxidoreductase | H2O + NAD + 2-Chloroethanal ⇌ 2 H+ + NADH + Chloroacetic acid | cytosol | 1.2.1.3, 1.1.1.70 | sp_O06478_O06478 or sp_O34660_O34660 or sp_P39616_P39616 or sp_P39634_P39634 or sp_P42236_P42236 or sp_P42412_P42412 or sp_P46329_P46329 or sp_P71016_P71016 or sp_P94358_P94358 or sp_P94391_P94391 or sp_P94428_P94428 | -
rxn04234_c0: Aldehyde:NAD+ oxidoreductase | H2O + NAD + Perillaldehyde ⇌ 2 H+ + NADH + Perillic acid | cytosol | 1.2.1.3, 1.1.1.70 | sp_O06478_O06478 or sp_O34660_O34660 or sp_P39616_P39616 or sp_P39634_P39634 or sp_P42236_P42236 or sp_P42412_P42412 or sp_P46329_P46329 or sp_P71016_P71016 or sp_P94358_P94358 or sp_P94391_P94391 or sp_P94428_P94428 | -
rxn09975_c0: 1-octanal dehydrogenase (NAD+) | H2O + NAD + octanal ⇌ 2 H+ + NADH + octanoate | cytosol | 1.2.1.3, 1.1.1.70 | sp_O06478_O06478 or sp_O34660_O34660 or sp_P39616_P39616 or sp_P39634_P39634 or sp_P42236_P42236 or sp_P42412_P42412 or sp_P46329_P46329 or sp_P71016_P71016 or sp_P94358_P94358 or sp_P94391_P94391 or sp_P94428_P94428 | -
rxn19124_c0: fatty aldehyde dehydrogenase | H2O + NAD + 1-Octanal ⇌ 2 H+ + NADH + octanoate | cytosol | 1.2.1.3, 1.1.1.70 | sp_O06478_O06478 or sp_O34660_O34660 or sp_P39616_P39616 or sp_P39634_P39634 or sp_P42236_P42236 or sp_P42412_P42412 or sp_P46329_P46329 or sp_P71016_P71016 or sp_P94358_P94358 or sp_P94391_P94391 or sp_P94428_P94428 | -
rxn11875_c0: didemethylcitalopram:oxygen oxidoreductase(deaminating)(flavin-containing) | H2O + O2 + Didemethylcitalopram → H2O2 + NH3 + Citalopram aldehyde | cytosol | 1.4.3.21, 1.4.3.4, 1.4.3.9 | sp_O34363_O34363 | -
rxn12038_c0: Citalopram:oxygen oxidoreductase(deaminating)(flavin-containing) | H2O + O2 + Citalopram → H2O2 + Citalopram aldehyde + (CH3)2NH | cytosol | 1.4.3.21, 1.4.3.4, 1.4.3.9 | sp_O34363_O34363 | -
rxn12039_c0: Demethylcitalopram:oxygen oxidoreductase(deaminating)(flavin-containing) | H2O + O2 + Demethylcitalopram → H2O2 + Methanamine + Citalopram aldehyde | cytosol | 1.4.3.21, 1.4.3.4, 1.4.3.9 | sp_O34363_O34363 | -
rxn33160_c0: 3-Butyn-1-al:NAD+ oxidoreductase | H2O + NAD + 3-Butyn-1-al ⇌ 2 H+ + NADH + 3-Butynoate | cytosol | 1.2.1.3, 1.1.1.70 | sp_O06478_O06478 or sp_O34660_O34660 or sp_P39616_P39616 or sp_P39634_P39634 or sp_P42236_P42236 or sp_P42412_P42412 or sp_P46329_P46329 or sp_P71016_P71016 or sp_P94358_P94358 or sp_P94391_P94391 or sp_P94428_P94428 | -